W295_S160.asm1 (Gibbons-Lab/2023_cdiff_venturelli): Membrane Lipid Metabolism
Organism: an organism or community that the file does not name
5 reactions and 9 genes.
The model file names no subsystems; reactions are grouped by the subsystem or pathway that their identifiers have in BiGG, VMH, KEGG or MetaCyc, so a group may be only a fragment of its pathway.

1. Acetyl-CoA carboxylase, EC 6.4.1.2
   Acetyl-CoA + ATP + Bicarbonate → ADP + H+ + Malonyl CoA + Phosphate  (cytosol)
   Genes: W295_S160_k141_89_188 and W295_S160_k141_89_189 and W295_S160_k141_89_190 and W295_S160_k141_89_191

2. Acetyl-CoA:oxalate CoA-transferase
   Acetyl-CoA + Oxalate ⇌ Acetate + Oxalyl-CoA  (cytosol)
   Genes: W295_S160_k141_8_613

3. 3-hydroxyacyl-CoA dehydrogenase (acetoacetyl-CoA), EC 1.1.1.35
   (S)-3-Hydroxybutanoyl-CoA + NAD+ → Acetoacetyl-CoA + H+ + NADH  (cytosol)
   Genes: W295_S160_k141_139_25

4. Acyl-CoA dehydrogenase (butanoyl-CoA), EC 1.3.3.6, 1.3.8.1, 1.3.8.7, 1.3.99.-, 1.3.99.3
   Butanoyl-CoA + FAD → Crotonoyl-CoA + FADH2  (cytosol)

5. Acyl-CoA dehydrogenase (butanoyl-CoA)
   Crotonoyl-CoA + FADH2 → Butanoyl-CoA + FAD  (cytosol)
   Genes: W295_S160_k141_139_27 or W295_S160_k141_139_28 or W295_S160_k141_139_29

Genes: W295_S160_k141_89_188, W295_S160_k141_89_189, W295_S160_k141_89_190, W295_S160_k141_89_191, W295_S160_k141_139_27, W295_S160_k141_139_28, W295_S160_k141_139_29, W295_S160_k141_8_613, W295_S160_k141_139_25